Alanine and Aspartate Metabolism in Clostridium sp. SS2/1
Subsystem of Clostridium sp. SS2/1 (cgj-tang/MAMBO_MCMC_run), a genome-scale metabolic model of Clostridium sp. SS2/1. It holds 7 reactions and 14 genes.
The model file names no subsystems; reactions are grouped by the subsystem or pathway that their identifiers have in BiGG, VMH, KEGG or MetaCyc, so a group may be only a fragment of its pathway.

- L-alanine ⇌ D-alanine in the cytosol. alanine racemase (EC 5.1.1.1), encoded by 411484.7.peg.1646 [g78].
- 2 D-alanine + ATP → ADP + D-Alanyl-D-alanine + H+ + phosphate in the cytosol. D-alanine--D-alanine ligase (EC 6.3.2.4), encoded by 0000000.0.peg.1033 [g71].
- L-aspartate(1-) + ATP + L-citrulline ⇌ AMP + N(omega)-(L-Arginino)succinate + H+ + Diphosphate in the cytosol. argininosuccinate synthase, reversible (EC 6.3.4.5), encoded by 411484.7.peg.1671 [g103].
- L-aspartate(1-) + ATP + L-glutamine + H2O → AMP + L-asparagine + L-glutamate(1-) + H+ + Diphosphate in the cytosol. asparagine synthase (glutamine-hydrolysing) (EC 6.3.5.4), encoded by 411484.7.peg.875 [g106].
- 2-Oxoglutarate + L-aspartate(1-) ⇌ L-glutamate(1-) + Oxaloacetate in the cytosol. aspartate transaminase (EC 2.6.1.1), encoded by 411484.7.peg.105 [g116] or 411484.7.peg.1772 [g117] or 411484.7.peg.2901 [g118] or 411484.7.peg.362 [g119] or 411484.7.peg.691 [g120].
- L-aspartate(1-) + H2O + O2 → Hydrogen peroxide + Ammonium + Oxaloacetate in the cytosol. L-aspartate oxidase (EC 1.4.3.16), encoded by 0000000.0.peg.2146 [g114].
- L-aspartate(1-) → Fumarate + Ammonium in the cytosol. L-aspartase (EC 4.3.1.1), encoded by 411484.7.peg.1336 [g110] or 411484.7.peg.1337 [g111] or 411484.7.peg.2019 [g112] or 411484.7.peg.317 [g113].

Genes: 0000000.0.peg.1033, 411484.7.peg.1646, 411484.7.peg.1671, 411484.7.peg.875, 0000000.0.peg.2146, 411484.7.peg.1336, 411484.7.peg.1337, 411484.7.peg.2019, 411484.7.peg.317, 411484.7.peg.105, 411484.7.peg.1772, 411484.7.peg.2901, 411484.7.peg.362, 411484.7.peg.691